One subsystem of Path2Models BMID000000142227, a genome-scale metabolic model of Salmonella enterica subsp. enterica serovar Javiana str. CFSAN001992: 22 reactions and 31 genes.
The model assigns no subsystems; reactions are grouped by the KEGG pathway of their KEGG reaction, so a group may be only a fragment of its pathway. Arrows are two-way because the pipeline did not curate directions.

reaction | equation | compartment | EC | gene rule | PMID
D-glucose-6-phosphate:NADP+ 1-oxidoreductase | H(+) + 6-O-phosphono-D-glucono-1,5-lactone + NADPH <=> NADP(+) + beta-D-glucose 6-phosphate(2-) | intracellular | 1.1.1.49 | CFSAN001992_02000 or MetaCyc_GH9O_1280_MONOMER | -
6-phospho-D-gluconate:NADP+ 2-oxidoreductase (decarboxylating) | CO(2) + D-ribulose 5-phosphate(2-) + NADPH <=> 6-phosphonatooxy-D-gluconate + NADP(+) | intracellular | 1.1.1.-, 1.1.1.44 | CFSAN001992_01025 or MetaCyc_GH9O_949_MONOMER | -
Isocitrate:NADP+ oxidoreductase (decarboxylating) | CO(2) + 2-oxoglutarate + NADPH <=> NADP(+) + isocitrate(3-) | intracellular | 1.1.1.42 | CFSAN001992_05415 | -
glutathione:NADP+ oxidoreductase | H(+) + glutathione disulfide(2-) + NADPH <=> NADP(+) + 2 glutathione | intracellular | 1.6.4.2, 1.8.1.7 | CFSAN001992_15655 or MetaCyc_GH9O_4455_MONOMER | -
glutathione:hydrogen-peroxide oxidoreductase | hydrogen peroxide + 2 glutathione <=> glutathione disulfide(2-) + 2 H2O | intracellular | 1.11.1.9 | CFSAN001992_04895 or MetaCyc_GH9O_1993_MONOMER | -
glutathione:lipid-hydroperoxide oxidoreductase | lipid + glutathione disulfide(2-) + 2 H2O <=> alkyl hydroperoxide + 2 glutathione | intracellular | 1.11.1.12 | MetaCyc_GH9O_1993_MONOMER | -
gamma-L-glutamyl-L-cysteine:glycine ligase (ADP-forming) | H(+) + glutathione + ADP + phosphate <=> glycine + ATP + L-gamma-glutamyl-L-cysteinate(1-) | intracellular | 6.3.2.3 | CFSAN001992_18100 or MetaCyc_GH9O_3850_MONOMER | -
L-glutamate:L-cysteine gamma-ligase (ADP-forming) | H(+) + L-gamma-glutamyl-L-cysteinate(1-) + ADP + phosphate <=> ATP + L-cysteine zwitterion + L-glutamate | intracellular | 6.3.2.2 | CFSAN001992_19425 or MetaCyc_GH9O_3495_MONOMER | -
L-cysteinylglycine dipeptidase | H2O + L-cysteinylglycine <=> glycine + L-cysteine zwitterion | intracellular | 3.4.11.1, 3.4.11.2, 3.4.11.23, 3.4.13.-, 3.4.13.18, 3.4.13.3 | CFSAN001992_06645 or CFSAN001992_11580 or CFSAN001992_20865 or CFSAN001992_09610 or MetaCyc_GH9O_3279_MONOMER | -
R04951 | H2O + R-S-Cysteinylglycine <=> S-alkyl-L-cysteine + glycine | intracellular | 3.4.11.1, 3.4.11.2, 3.4.11.23, 3.4.13.- | CFSAN001992_06645 or CFSAN001992_11580 or CFSAN001992_20865 or CFSAN001992_09610 | -
(5-Glutamyl)-peptide:amino-acid 5-glutamyltransferase | H2O + R-S-Glutathione <=> H(+) + R-S-Cysteinylglycine + L-glutamate | intracellular | 2.3.2.2 | CFSAN001992_15875 | -
glutathione gamma-glutamylaminopeptidase | H2O + glutathione <=> L-cysteinylglycine + L-glutamate | intracellular | 2.3.2.2, 3.4.11.4, 3.4.19.13 | CFSAN001992_15875 | -
glutathione:L-amino-acid 5-glutamyltransferase | H(+) + an L-amino acid + glutathione <=> 5-L-glutamyl amino acid + L-cysteinylglycine | intracellular | 2.3.2.2 | CFSAN001992_15875 or MetaCyc_GH9O_4401_MONOMER | -
(5-L-Glutamyl)-L-amino-acid 5-glutamyltransferase (cyclizing) | H(+) + an L-amino acid + 5-oxo-L-prolinate <=> 5-L-glutamyl amino acid | intracellular | 2.3.2.4 | - | -
5-oxo-L-proline amidohydrolase (ATP-hydrolysing) | 2 H2O + ATP + 5-oxo-L-prolinate <=> H(+) + ADP + L-glutamate + phosphate | intracellular | 3.5.2.9 | - | -
RX:glutathione R-transferase | hexyl group + R-S-Glutathione <=> glutathione + RX | intracellular | 2.5.1.18 | CFSAN001992_04335 or CFSAN001992_12545 or CFSAN001992_21835 | -
gamma-L-glutamyl-L-cysteinyl-glycine:spermidine ligase (ADP-forming) | H(+) + glutathionylspermidinium(2+) + ADP + phosphate <=> spermidine(3+) + ATP + glutathione | intracellular | 6.3.1.8, 6.3.1.9 | CFSAN001992_17850 or MetaCyc_GH9O_3911_MONOMER | -
gamma-L-glutamyl-L-cysteinyl-glycine:spermidine amidase | spermidine(3+) + glutathione <=> glutathionylspermidinium(2+) + H2O | intracellular | 3.5.1.-, 3.5.1.78 | CFSAN001992_17850 or MetaCyc_GH9O_3911_MONOMER | -
S-adenosylmethioninamine:putrescine 3-aminopropyltransferase | H(+) + spermidine(3+) + 5'-S-methyl-5'-thioadenosine <=> putrescine + S-adenosylmethioninaminium | intracellular | 2.5.1.16 | CFSAN001992_10165 or MetaCyc_GH9O_204_MONOMER | -
S-adenosylmethioninamine:spermidine 3-aminopropyltransferase | H(+) + 5'-S-methyl-5'-thioadenosine + spermine(4+) <=> spermidine(3+) + S-adenosylmethioninaminium | intracellular | 2.5.1.16, 2.5.1.22 | CFSAN001992_10165 | -
S-adenosylmethioninamine:cadaverine 3-aminopropyltransferase | H(+) + 5'-S-methyl-5'-thioadenosine + aminopropylcadaverine <=> S-adenosylmethioninaminium + cadaverine | intracellular | 2.5.1.16 | CFSAN001992_10165 | -
L-ornithine carboxy-lyase (putrescine-forming) | H(+) + L-ornithinium(1+) <=> putrescine + CO(2) | intracellular | 4.1.1.17 | CFSAN001992_07885 or CFSAN001992_18005 or MetaCyc_GH9O_2833_MONOMER or MetaCyc_GH9O_3872_MONOMER | -

Genes: CFSAN001992_01025, MetaCyc_GH9O_949_MONOMER, CFSAN001992_02000, MetaCyc_GH9O_1280_MONOMER, CFSAN001992_10165, MetaCyc_GH9O_204_MONOMER, CFSAN001992_07885, CFSAN001992_18005, MetaCyc_GH9O_2833_MONOMER, MetaCyc_GH9O_3872_MONOMER, CFSAN001992_06645, CFSAN001992_11580, CFSAN001992_20865, CFSAN001992_09610, CFSAN001992_15875, CFSAN001992_04895, MetaCyc_GH9O_1993_MONOMER, CFSAN001992_05415, CFSAN001992_18100, MetaCyc_GH9O_3850_MONOMER, CFSAN001992_19425, MetaCyc_GH9O_3495_MONOMER, MetaCyc_GH9O_3279_MONOMER, MetaCyc_GH9O_4401_MONOMER, CFSAN001992_04335, CFSAN001992_12545, CFSAN001992_21835, CFSAN001992_17850, MetaCyc_GH9O_3911_MONOMER, CFSAN001992_15655, MetaCyc_GH9O_4455_MONOMER

Subsystem: Glutathione metabolism